Corynebacterium glutamicum (jmcamza/biotech-strains-gems): Pyruvate metabolism
Organism: Corynebacterium glutamicum
11 reactions and 8 genes.
The model file names no subsystems; reactions are grouped by the subsystem or pathway that their identifiers have in BiGG, VMH, KEGG or MetaCyc, so a group may be only a fragment of its pathway.

reaction | equation | compartment | EC | gene rule | PMID
Acetate kinase | Acetate + ATP <-> Acetyl phosphate + ADP | cytosol | 2.7.2.15 | WP_038586024.1 or WP_038586047.1 | -
Phosphotransacetylase | Acetyl-CoA + Phosphate <-> Acetyl phosphate + CoA | cytosol | 2.3.1.8 | WP_011015350.1 | -
Aldose reductase (acetol) | Acetol + H+ + NADPH -> (S)-Propane-1,2-diol + NADP+ | cytosol | - | - | -
(S)-Malate:(acceptor) oxidoreductase | FAD + L-Malate -> FADH2 + Oxaloacetate | cytosol | 1.1.5.4 | WP_038584494.1 | -
Lactate racemase | L-Lactate <-> D-Lactate | cytosol | 5.1.2.1 | - | -
D-lactate dehydrogenase | D-Lactate + NAD+ <-> H+ + NADH + Pyruvate | cytosol | 1.1.1.28 | WP_013161533.1 | -
Pyruvate synthase | CoA + 2 Flavodoxin semi oxidized + Pyruvate -> Acetyl-CoA + CO2 + 2 Flavodoxin reduced + H+ | cytosol | - | - | -
Succinyl-CoA:acetate CoA transferase | Acetate + Succinyl-CoA <-> Acetyl-CoA + Succinate | cytosol | 2.8.3.18 | WP_011015219.1 | -
Pyruvate Oxidase (2) | H+ + H2O + 1.5 O2 + Phosphate + Pyruvate -> Acetyl phosphate + CO2 + 2 Hydrogen peroxide | cytosol | - | - | -
Alcohol dehydrogenase  reverse rxn  acetaldehyde   ethanol | Acetaldehyde + H+ + NADH -> Ethanol + NAD+ | cytosol | 1.1.1.71 | WP_038586114.1 | -
Alcohol dehydrogenase (ethanol) | Ethanol + NAD+ <-> Acetaldehyde + H+ + NADH | cytosol | 1.1.1.71 | WP_038586114.1 or WP_038586560.1 | -